# Metabolic pathways - Saccharolobus islandicus M.16.27 (part 4 of 5)
KEGG pathway sim01100
Organism: Saccharolobus islandicus M.16.27 (Prokaryotes > Archaea > Thermoproteota > Saccharolobus)
The steps and any description are KEGG's general ones. This genome's genes are matched to them by orthology.

[Further reactions]
  5'-Methylthioadenosine <=> S-Methyl-5-thio-D-ribose 1-phosphate. 5'-Methylthioadenosine + Orthophosphate <=> Adenine + S-Methyl-5-thio-D-ribose 1-phosphate (R01402, EC 2.4.2.28). Catalysed by 5'-methylthioadenosine phosphorylase: M1627_0140, M1627_2663.
  S-Methyl-5-thio-D-ribose 1-phosphate <=> S-Methyl-5-thio-D-ribulose 1-phosphate (R04420, EC 5.3.1.23). Catalysed by methylthioribose-1-phosphate isomerase: M1627_2451.
  L-2-Aminoadipate <=> 2-Oxoadipate. L-2-Aminoadipate + 2-Oxoglutarate <=> 2-Oxoadipate + L-Glutamate (R01939, EC 2.6.1.39). Catalysed by 2-aminoadipate transaminase: M1627_2098.
  alpha-D-Glucose 6-phosphate <=> beta-D-Glucose 6-phosphate (R02739, EC 5.3.1.9). Catalysed by glucose/mannose-6-phosphate isomerase: M1627_0092.
  L-Glutamate <=> L-Glutamyl-tRNA(Glu). tRNA(Glu) + L-Glutamate + ATP <=> L-Glutamyl-tRNA(Glu) + Diphosphate + AMP (R05578, EC 6.1.1.17). Catalysed by glutamyl-tRNA synthetase: M1627_2109.
  2-Phosphoglycolate <=> Glycolate. 2-Phosphoglycolate + H2O <=> Glycolate + Orthophosphate (R01334, EC 3.1.3.18). Catalysed by phosphoglycolate phosphatase: M1627_2108.
  Glycolate + Oxygen <=> Glyoxylate + Hydrogen peroxide (R00475, EC 1.1.3.15). Catalysed by glycolate dehydrogenase FAD-linked subunit: M1627_0388, M1627_2288.
  Glyoxylate + L-Glutamate <=> 2-Oxoglutarate + Glycine. Glycine + 2-Oxoglutarate <=> Glyoxylate + L-Glutamate (R00372, EC 2.6.1.-). Catalysed by 2-aminoadipate transaminase: M1627_2098.
  Glyoxylate <=> Glycine. L-Alanine + Glyoxylate <=> Pyruvate + Glycine (R00369, EC 2.6.1.-). Catalysed by 2-aminoadipate transaminase: M1627_2098.
  3-Ketoglutaryl-[acp] methyl ester <=> 3-Hydroxyglutaryl-[acp] methyl ester. 3-Ketoglutaryl-[acp] methyl ester + NADPH + H+ <=> 3-Hydroxyglutaryl-[acp] methyl ester + NADP+ (R10116, EC 1.1.1.100). Catalysed by 3-oxoacyl-[acyl-carrier protein] reductase: M1627_0086, M1627_0100, M1627_0290, M1627_1299, M1627_2328.
  3-Ketopimeloyl-[acp] methyl ester <=> 3-Hydroxypimeloyl-[acp] methyl ester. 3-Ketopimeloyl-[acp] methyl ester + NADPH + H+ <=> 3-Hydroxypimeloyl-[acp] methyl ester + NADP+ (R10120, EC 1.1.1.100). Catalysed by 3-oxoacyl-[acyl-carrier protein] reductase: M1627_0086, M1627_0100, M1627_0290, M1627_1299, M1627_2328.
  Adenylyl-[sulfur-carrier protein] <=> Thiocarboxy-[sulfur-carrier protein]. [Enzyme]-S-sulfanylcysteine + Adenylyl-[sulfur-carrier protein] + Reduced acceptor <=> AMP + Thiocarboxy-[sulfur-carrier protein] + [Enzyme]-cysteine + Acceptor (R07461, EC 2.8.1.4). Catalysed by tRNA uracil 4-sulfurtransferase: M1627_1887.
  Demethylmenaquinol <=> Menaquinol. Demethylmenaquinol + S-Adenosyl-L-methionine <=> Menaquinol + S-Adenosyl-L-homocysteine (R09736, EC 2.1.1.163). Catalysed by demethylmenaquinone methyltransferase / 2-methoxy-6-polyprenyl-1,4-benzoquinol methylase: M1627_0741.
  4-Hydroxybenzoate + all-trans-Polyprenyl diphosphate <=> 4-Hydroxy-3-polyprenylbenzoate. all-trans-Polyprenyl diphosphate + 4-Hydroxybenzoate <=> 4-Hydroxy-3-polyprenylbenzoate + Diphosphate (R05000, EC 2.5.1.39). Catalysed by 4-hydroxybenzoate polyprenyltransferase: M1627_2078.
  4-Hydroxy-3-polyprenylbenzoate <=> 2-Polyprenylphenol. 2-Polyprenylphenol + CO2 <=> 4-Hydroxy-3-polyprenylbenzoate (R04985, EC 4.1.1.98). Catalysed by 4-hydroxy-3-polyprenylbenzoate decarboxylase: M1627_1389; flavin prenyltransferase: M1627_1784.
  2-Methoxy-6-all-trans-polyprenyl-1,4-benzoquinol <=> 5-Methoxy-2-methyl-3-(all-trans-polyprenyl)benzene-1,4-diol. S-Adenosyl-L-methionine + 2-Methoxy-6-all-trans-polyprenyl-1,4-benzoquinol <=> S-Adenosyl-L-homocysteine + 5-Methoxy-2-methyl-3-(all-trans-polyprenyl)benzene-1,4-diol (R09737, EC 2.1.1.201). Catalysed by demethylmenaquinone methyltransferase / 2-methoxy-6-polyprenyl-1,4-benzoquinol methylase: M1627_0741.
  L-Aspartate 4-semialdehyde <=> (2S,4S)-4-Hydroxy-2,3,4,5-tetrahydrodipicolinate. L-Aspartate 4-semialdehyde + Pyruvate <=> (2S,4S)-4-Hydroxy-2,3,4,5-tetrahydrodipicolinate + H2O (R10147, EC 4.3.3.7). Catalysed by 4-hydroxy-tetrahydrodipicolinate synthase: M1627_0084, M1627_2370.
  beta-D-Glucuronoside <=> D-Glucuronate. H2O + beta-D-Glucuronoside <=> D-Glucuronate + Alcohol (R01478, EC 3.2.1.31). Catalysed by beta-glucuronidase: M1627_2398.
  Xylitol <=> D-Xylulose. Xylitol + NAD+ <=> D-Xylulose + NADH + H+ (R01896, EC 1.1.1.14). Catalysed by L-iditol 2-dehydrogenase: M1627_2210.
  N-Succinyl-LL-2,6-diaminoheptanedioate <=> LL-2,6-Diaminoheptanedioate. N-Succinyl-LL-2,6-diaminoheptanedioate + H2O <=> Succinate + LL-2,6-Diaminoheptanedioate (R02734, EC 3.5.1.18). Catalysed by succinyl-diaminopimelate desuccinylase: M1627_0596, M1627_1276.
  trans-Cinnamate <=> cis-3-(3-Carboxyethenyl)-3,5-cyclohexadiene-1,2-diol. trans-Cinnamate + Oxygen + NADH + H+ <=> cis-3-(3-Carboxyethenyl)-3,5-cyclohexadiene-1,2-diol + NAD+ (R06783, EC 1.14.12.19). Catalysed by 3-phenylpropionate/trans-cinnamate dioxygenase ferredoxin reductase component: M1627_0334.
  (GlcA)2 (GlcNAc)1 (S)1 <=> (GlcA)1 (GlcNAc)1 (S)1. G13040 + H2O <=> G09660 + D-Glucuronate (R07818, EC 3.2.1.31). Catalysed by beta-glucuronidase: M1627_2398.
  Phenylacetic acid <=> Phenylacetyl-CoA. ATP + Phenylacetic acid + CoA <=> AMP + Diphosphate + Phenylacetyl-CoA (R02539, EC 6.2.1.30). Catalysed by phenylacetate-CoA ligase: M1627_2739.
  5-Carboxy-2-pentenoyl-CoA <=> (3S)-3-Hydroxyadipyl-CoA. 5-Carboxy-2-pentenoyl-CoA + H2O <=> (3S)-3-Hydroxyadipyl-CoA (R06942, EC 4.2.1.17). Catalysed by enoyl-CoA hydratase: M1627_2742.
  (3S)-3-Hydroxyadipyl-CoA <=> 3-Oxoadipyl-CoA. (3S)-3-Hydroxyadipyl-CoA + NAD+ <=> 3-Oxoadipyl-CoA + NADH + H+ (R06941, EC 1.1.1.157). Catalysed by 3-hydroxybutyryl-CoA dehydrogenase: M1627_2435, M1627_2513.
  3-Oxoadipyl-CoA <=> Succinyl-CoA. Succinyl-CoA + Acetyl-CoA <=> CoA + 3-Oxoadipyl-CoA (R00829, EC 2.3.1.16). Catalysed by acetyl-CoA acyltransferase: M1627_0287.
  L-Formylkynurenine <=> L-Kynurenine. L-Formylkynurenine + H2O <=> Formate + L-Kynurenine (R01959, EC 3.5.1.9). Catalysed by arylformamidase: M1627_0876.
  Quinolinate <=> Nicotinate D-ribonucleotide. Nicotinate D-ribonucleotide + Diphosphate + CO2 <=> Quinolinate + 5-Phospho-alpha-D-ribose 1-diphosphate (R03348, EC 2.4.2.19). Catalysed by nicotinate-nucleotide pyrophosphorylase (carboxylating): M1627_1279.
  Nicotinate D-ribonucleotide <=> Deamino-NAD+. ATP + Nicotinate D-ribonucleotide <=> Diphosphate + Deamino-NAD+ (R03005, EC 2.7.7.1). Catalysed by nicotinamide-nucleotide adenylyltransferase: M1627_1962.
  Deamino-NAD+ <=> NAD+. ATP + Deamino-NAD+ + Ammonia <=> AMP + Diphosphate + NAD+ (R00189, EC 6.3.1.5). Catalysed by NAD+ synthase: M1627_2841.
  3-Methylbutanoyl-CoA <=> 3-Methylcrotonyl-CoA. 3-Methylbutanoyl-CoA + FAD <=> 3-Methylcrotonyl-CoA + FADH2 (R04095, EC 1.3.8.7). Catalysed by acyl-CoA dehydrogenase: M1627_2301.
  Oxaloacetate <=> L-Aspartate. L-Aspartate + 2-Oxoglutarate <=> Oxaloacetate + L-Glutamate (R00355, EC 2.6.1.1). Catalysed by aspartate aminotransferase: M1627_1375.
  Coenzyme M 7-mercaptoheptanoylthreonine-phosphate heterodisulfide <=> Coenzyme B + Coenzyme M. Coenzyme B + Coenzyme M + 2 Oxidized ferredoxin <=> Coenzyme M 7-mercaptoheptanoylthreonine-phosphate heterodisulfide + 2 Reduced ferredoxin + 2 H+ (R11931, EC 1.8.7.3). Catalysed by heterodisulfide reductase subunit A2: M1627_1163; heterodisulfide reductase subunit B2: M1627_1160, M1627_1164; heterodisulfide reductase subunit C2: M1627_1161, M1627_1165.
  Coenzyme M 7-mercaptoheptanoylthreonine-phosphate heterodisulfide <=> Coenzyme B + Coenzyme M. Coenzyme B + Coenzyme M + 2 Coenzyme F420 + 2 Reduced ferredoxin + 2 H+ <=> Coenzyme M 7-mercaptoheptanoylthreonine-phosphate heterodisulfide + 2 Reduced coenzyme F420 + 2 Oxidized ferredoxin (R11928, EC 1.8.98.4). Catalysed by heterodisulfide reductase subunit A2: M1627_1163; heterodisulfide reductase subunit B2: M1627_1160, M1627_1164; heterodisulfide reductase subunit C2: M1627_1161, M1627_1165.
  Coenzyme M 7-mercaptoheptanoylthreonine-phosphate heterodisulfide <=> Coenzyme B + Coenzyme M. Coenzyme B + Coenzyme M + 2 Reduced ferredoxin + 2 H+ <=> Coenzyme M 7-mercaptoheptanoylthreonine-phosphate heterodisulfide + 2 Oxidized ferredoxin + 2 Hydrogen (R11943, EC 1.8.98.5). Catalysed by heterodisulfide reductase subunit A2: M1627_1163; heterodisulfide reductase subunit B2: M1627_1160, M1627_1164; heterodisulfide reductase subunit C2: M1627_1161, M1627_1165.
  Coenzyme M 7-mercaptoheptanoylthreonine-phosphate heterodisulfide <=> Coenzyme B + Coenzyme M. Coenzyme B + Coenzyme M + 2 Reduced ferredoxin + 2 CO2 + 2 H+ <=> Coenzyme M 7-mercaptoheptanoylthreonine-phosphate heterodisulfide + 2 Oxidized ferredoxin + 2 Formate (R11944, EC 1.8.98.6). Catalysed by heterodisulfide reductase subunit A2: M1627_1163; heterodisulfide reductase subunit B2: M1627_1160, M1627_1164; heterodisulfide reductase subunit C2: M1627_1161, M1627_1165.
  Indoleglycerol phosphate <=> Indole. Indoleglycerol phosphate <=> Indole + D-Glyceraldehyde 3-phosphate (R02340, EC 4.2.1.20). Catalysed by tryptophan synthase alpha chain: M1627_1381; tryptophan synthase beta chain: M1627_1151, M1627_1382.
  Acetate <=> Acetyl-CoA. ATP + Acetate + CoA <=> AMP + Diphosphate + Acetyl-CoA (R00235, EC 6.2.1.1). Catalysed by acetyl-CoA synthetase: M1627_0033, M1627_0667, M1627_0676, M1627_0686, M1627_0708, M1627_0813, M1627_0844, M1627_0916, M1627_2521.
  3-Ureidopropionate <=> beta-Alanine. 3-Ureidopropionate + H2O <=> beta-Alanine + CO2 + Ammonia (R00905, EC 3.5.1.6). Catalysed by beta-ureidopropionase / N-carbamoyl-L-amino-acid hydrolase: M1627_2651.
  (R)-3-Ureidoisobutyrate <=> (R)-3-Amino-2-methylpropanoate. (R)-3-Ureidoisobutyrate + H2O <=> (R)-3-Amino-2-methylpropanoate + CO2 + Ammonia (R04666, EC 3.5.1.6). Catalysed by beta-ureidopropionase / N-carbamoyl-L-amino-acid hydrolase: M1627_2651.
  L-Threonine <=> 2-Oxobutanoate. L-Threonine <=> 2-Oxobutanoate + Ammonia (R00996, EC 4.3.1.19). Catalysed by threonine dehydratase: M1627_1969.
  Ammonia <=> L-Glutamine. ATP + L-Glutamate + Ammonia <=> ADP + Orthophosphate + L-Glutamine (R00253, EC 6.3.1.2). Catalysed by glutamine synthetase: M1627_0232, M1627_1855, M1627_2802.
  (2R)-3-Sulfolactate <=> 3-Sulfopyruvate. (2R)-3-Sulfolactate + NAD+ <=> 3-Sulfopyruvate + NADH + H+ (R07136, EC 1.1.1.37). Catalysed by malate dehydrogenase: M1627_2779.
  Homogentisate <=> 4-Maleylacetoacetate. Homogentisate + Oxygen <=> 4-Maleylacetoacetate (R02519, EC 1.13.11.5). Catalysed by homogentisate 1,2-dioxygenase: M1627_0475.
  Nitrate <=> Nitrite. Nitrite + Acceptor + H2O <=> Nitrate + Reduced acceptor (R00798, EC 1.7.99.-). Catalysed by nitrate reductase / nitrite oxidoreductase, alpha subunit: M1627_0832; nitrate reductase / nitrite oxidoreductase, beta subunit: M1627_0833.
  L-Xylulose 5-phosphate <=> L-Ribulose 5-phosphate. L-Ribulose 5-phosphate <=> L-Xylulose 5-phosphate (R03244, EC 5.1.3.22). Catalysed by L-ribulose-5-phosphate 3-epimerase: M1627_2406.
  L-Serine <=> Pyruvate. L-Serine <=> Pyruvate + Ammonia (R00220, EC 4.3.1.19). Catalysed by threonine dehydratase: M1627_1969.
  UDP-N-acetyl-2-amino-2-deoxy-D-glucuronate <=> UDP-2-acetamido-2-deoxy-alpha-D-ribo-hex-3-uluronate. UDP-N-acetyl-2-amino-2-deoxy-D-glucuronate + NAD+ <=> UDP-2-acetamido-2-deoxy-alpha-D-ribo-hex-3-uluronate + NADH + H+ (R10140, EC 1.1.1.335). Catalysed by UDP-N-acetyl-2-amino-2-deoxyglucuronate dehydrogenase: M1627_2388.
  1D-myo-Inositol 3-phosphate <=> myo-Inositol. 1D-myo-Inositol 3-phosphate + H2O <=> myo-Inositol + Orthophosphate (R01187, EC 3.1.3.25). Catalysed by myo-inositol-1(or 4)-monophosphatase: M1627_0210.
  (S)-1-Pyrroline-5-carboxylate <=> L-Proline. L-Proline + NADP+ <=> (S)-1-Pyrroline-5-carboxylate + NADPH + H+ (R01251, EC 1.5.1.2). Catalysed by pyrroline-5-carboxylate reductase: M1627_1727.
  Sulfate <=> Adenylyl sulfate. ATP + Sulfate <=> Diphosphate + Adenylyl sulfate (R00529, EC 2.7.7.4). Catalysed by sulfate adenylyltransferase: M1627_2493.
  3'-Phosphoadenylyl sulfate <=> Sulfite. Thioredoxin + 3'-Phosphoadenylyl sulfate <=> Thioredoxin disulfide + Sulfite + Adenosine 3',5'-bisphosphate (R02021, EC 1.8.4.8). Catalysed by phosphoadenosine phosphosulfate reductase: M1627_2494.
  2-Oxo-2,3-dihydrofuran-5-acetate <=> 3-Oxoadipate. 2-Oxo-2,3-dihydrofuran-5-acetate + H2O <=> 3-Oxoadipate (R02991, EC 3.1.1.24). Catalysed by 3-oxoadipate enol-lactonase: M1627_2100.
  2,5-Dioxopentanoate <=> 2-Oxoglutarate. 2,5-Dioxopentanoate + NADP+ + H2O <=> 2-Oxoglutarate + NADPH + H+ (R00264, EC 1.2.1.26). Catalysed by 2,5-dioxopentanoate dehydrogenase: M1627_2325.
  (S)-1-Pyrroline-5-carboxylate <=> L-Proline. L-Proline + NAD+ <=> (S)-1-Pyrroline-5-carboxylate + NADH + H+ (R01248, EC 1.5.1.2). Catalysed by pyrroline-5-carboxylate reductase: M1627_1727.
  alpha-Carotene <=> Zeinoxanthin. alpha-Carotene + 2 Reduced ferredoxin + H+ + Oxygen <=> Zeinoxanthin + 2 Oxidized ferredoxin + H2O (R07530, EC 1.14.15.24). Catalysed by beta-carotene 3-hydroxylase: M1627_0423.
  Canthaxanthin <=> Phoenicoxanthin. Canthaxanthin + 2 Reduced ferredoxin + H+ + Oxygen <=> Phoenicoxanthin + 2 Oxidized ferredoxin + H2O (R07568, EC 1.14.15.24). Catalysed by beta-carotene 3-hydroxylase: M1627_0423.
  Phoenicoxanthin <=> Astaxanthin. Phoenicoxanthin + 2 Reduced ferredoxin + H+ + Oxygen <=> Astaxanthin + 2 Oxidized ferredoxin + H2O (R07572, EC 1.14.15.24). Catalysed by beta-carotene 3-hydroxylase: M1627_0423.
  3-Phospho-D-glycerate <=> 3-Phosphonooxypyruvate. 3-Phospho-D-glycerate + NAD+ <=> 3-Phosphonooxypyruvate + NADH + H+ (R01513, EC 1.1.1.95). Catalysed by D-3-phosphoglycerate dehydrogenase / 2-oxoglutarate reductase: M1627_1366.
  4-Aminobutanoate <=> Succinate semialdehyde. 4-Aminobutanoate + 2-Oxoglutarate <=> Succinate semialdehyde + L-Glutamate (R01648, EC 2.6.1.19). Catalysed by 4-aminobutyrate aminotransferase: M1627_2229.
  L-Arogenate <=> L-Phenylalanine. L-Arogenate <=> L-Phenylalanine + H2O + CO2 (R00691, EC 4.2.1.51). Catalysed by prephenate dehydratase: M1627_1970.
  L-Glutamate 5-semialdehyde <=> L-Glutamate. L-Glutamate 5-semialdehyde + NADP+ + H2O <=> L-Glutamate + NADPH + H+ (R13148, EC 1.2.1.88). Catalysed by 1-pyrroline-5-carboxylate dehydrogenase: M1627_0412.
  UDP-glucose <=> UDP-6-sulfoquinovose. UDP-glucose + Sulfite <=> UDP-6-sulfoquinovose + H2O (R05775, EC 3.13.1.1). Catalysed by UDP-sulfoquinovose synthase: M1627_2780.
  Nitrate <=> Nitrite. Nitrate + Hydroquinone <=> Nitrite + Quinone + H2O (R09497, EC 1.7.5.1). Catalysed by nitrate reductase / nitrite oxidoreductase, alpha subunit: M1627_0832; nitrate reductase / nitrite oxidoreductase, beta subunit: M1627_0833.
  Hexadecanoic acid <=> Palmitoyl-CoA. ATP + Hexadecanoic acid + CoA <=> AMP + Palmitoyl-CoA + Diphosphate (R01280, EC 6.2.1.3). Catalysed by long-chain-fatty-acid---CoA ligase: M1627_0806, M1627_0878, M1627_1852, M1627_2376.
  Ubiquinone + NADH + H+ => Ubiquinol + NAD+. Ubiquinone + NADH + H+ + 4 H+ <=> Ubiquinol + NAD+ + 4 H+ (R11945, EC 7.1.1.2). Catalysed by NADH-quinone oxidoreductase subunit A: M1627_1897; NADH-quinone oxidoreductase subunit B: M1627_1587; NADH-quinone oxidoreductase subunit C: M1627_1896; NADH-quinone oxidoreductase subunit D: M1627_1895; NADH-quinone oxidoreductase subunit H: M1627_1894; NADH-quinone oxidoreductase subunit I: M1627_1893; NADH-quinone oxidoreductase subunit J: M1627_1892; NADH-quinone oxidoreductase subunit K: M1627_1891; NADH-quinone oxidoreductase subunit N: M1627_1889; NADH-quinone oxidoreductase subunit L/M: M1627_1890.
  D-Ribose 5-phosphate <=> 5-Phospho-alpha-D-ribose 1-diphosphate. ATP + D-Ribose 5-phosphate <=> AMP + 5-Phospho-alpha-D-ribose 1-diphosphate (R01049, EC 2.7.6.1). Catalysed by ribose-phosphate pyrophosphokinase: M1627_1240.
  (Glc)3 (GlcNAc)2 (Man)9 (PP-Dol)1 + Protein asparagine <=> Dolichyl diphosphate + (Glc)3 (GlcNAc)2 (Man)9 (Asn)1. Protein asparagine + G00008 <=> Dolichyl diphosphate + G00009 (R05976, EC 2.4.99.18). Catalysed by dolichyl-diphosphooligosaccharide---protein glycosyltransferase: M1627_1231.
  ADP + Orthophosphate <=> ATP + H2O. ATP + H2O <=> ADP + Orthophosphate (R00086, EC 3.6.1.15). Catalysed by nucleoside-triphosphatase: M1627_2840.
  D-Ribose 5-phosphate + D-Glyceraldehyde 3-phosphate + L-Glutamine <=> Pyridoxal phosphate. D-Ribose 5-phosphate + D-Glyceraldehyde 3-phosphate + L-Glutamine <=> Pyridoxal phosphate + L-Glutamate + 3 H2O + Orthophosphate (R10089, EC 4.3.3.6). Catalysed by pyridoxal 5'-phosphate synthase pdxS subunit: M1627_1675; pyridoxal 5'-phosphate synthase pdxT subunit: M1627_1674.
  Sulfur <=> Hydrogen sulfide. Sulfur + Reduced acceptor <=> Hydrogen sulfide + Acceptor (R03533). Catalysed by sulfur reductase molybdopterin subunit: M1627_0539; sulfur reductase FeS subunit: M1627_0540; sulfur reductase membrane anchor: M1627_0541.
  2-Oxoadipate <=> Glutaryl-CoA. 2-Oxoadipate + CoA + NAD+ <=> Glutaryl-CoA + CO2 + NADH + H+ (R01933, EC 1.2.1.-). Catalysed by dihydrolipoyl dehydrogenase: M1627_0854, M1627_1169, M1627_2798.
  3-Oxostearoyl-[acp] <=> (3R)-3-Hydroxyoctadecanoyl-[acyl-carrier protein]. 3-Oxostearoyl-[acp] + NADPH + H+ <=> (3R)-3-Hydroxyoctadecanoyl-[acyl-carrier protein] + NADP+ (R07763, EC 1.1.1.100). Catalysed by 3-oxoacyl-[acyl-carrier protein] reductase: M1627_0086, M1627_0100, M1627_0290, M1627_1299, M1627_2328.
  Octanoic acid <=> [Lipoyl-carrier protein E2]-N6-octanoyl-L-lysine. ATP + Octanoic acid + Lipoyl-carrier protein E2 <=> [Lipoyl-carrier protein E2]-N6-octanoyl-L-lysine + AMP + Diphosphate (R12429, EC 6.3.1.20). Catalysed by lipoate---protein ligase: M1627_1178, M1627_1223, M1627_2290, M1627_2293.
  Retinol <=> Retinal. Retinol + NAD+ <=> Retinal + NADH + H+ (R02124, EC 1.1.1.1). Catalysed by alcohol dehydrogenase, propanol-preferring: M1627_0291, M1627_0408, M1627_0913.
  Links beta-Carotene and Zeaxanthin. beta-Carotene + 4 Reduced ferredoxin + 2 H+ + 2 Oxygen <=> Zeaxanthin + 4 Oxidized ferredoxin + 2 H2O (R09747, EC 1.14.15.24). Catalysed by beta-carotene 3-hydroxylase: M1627_0423.
  Acetoacetyl-CoA <=> (S)-3-Hydroxybutanoyl-CoA. (S)-3-Hydroxybutanoyl-CoA + NADP+ <=> Acetoacetyl-CoA + NADPH + H+ (R01976, EC 1.1.1.157). Catalysed by 3-hydroxybutyryl-CoA dehydrogenase: M1627_2435, M1627_2513.
  3-Oxopropanoate <=> beta-Alanine. beta-Alanine + 2-Oxoglutarate <=> 3-Oxopropanoate + L-Glutamate (R00908, EC 2.6.1.19, 2.6.1.55). Catalysed by 4-aminobutyrate aminotransferase: M1627_2229; taurine---2-oxoglutarate transaminase: M1627_2650.
  Propanoyl-CoA <=> 2-Methylacetoacetyl-CoA. Propanoyl-CoA + Acetyl-CoA <=> CoA + 2-Methylacetoacetyl-CoA (R00927, EC 2.3.1.16). Catalysed by acetyl-CoA acyltransferase: M1627_0287.
  2-Chloro-3-oxoadipate <=> 2,5-Dichloro-4-oxohex-2-enedioate. 2,5-Dichloro-4-oxohex-2-enedioate + 2 NADH + 2 H+ <=> 2-Chloro-3-oxoadipate + Hydrochloric acid + 2 NAD+ (R06848, EC 1.3.1.32). Catalysed by maleylacetate reductase: M1627_0282.
  2,5-Dichloro-4-oxohex-2-enedioate <=> 2,5-Dichloro-carboxymethylenebut-2-en-4-olide. 2,5-Dichloro-carboxymethylenebut-2-en-4-olide + H2O <=> 2,5-Dichloro-4-oxohex-2-enedioate (R06835, EC 3.1.1.45). Catalysed by carboxymethylenebutenolidase: M1627_0485.
  L-Glutamate <=> L-Glutamine. L-Glutamine + H2O <=> L-Glutamate + Ammonia (R00256, EC 3.5.1.2, 6.3.5.5). Catalysed by carbamoyl-phosphate synthase large subunit: M1627_1608; carbamoyl-phosphate synthase small subunit: M1627_1609; phosphoribosylformylglycinamidine synthase subunit PurQ / glutaminase: M1627_1619.
  2-Oxoglutaramate <=> 2-Oxoglutarate. 2-Oxoglutaramate + H2O <=> 2-Oxoglutarate + Ammonia (R00269, EC 3.5.1.3). Catalysed by omega-amidase: M1627_2166.
  L-Glutamate <=> (S)-1-Pyrroline-5-carboxylate. (S)-1-Pyrroline-5-carboxylate + NAD+ + 2 H2O <=> L-Glutamate + NADH + H+ (R00707, EC 1.2.1.88). Catalysed by 1-pyrroline-5-carboxylate dehydrogenase: M1627_0412.
  2-Oxoglutarate <=> L-Glutamate. L-Glutamate + NAD+ + H2O <=> 2-Oxoglutarate + Ammonia + NADH + H+ (R00243, EC 1.4.1.3). Catalysed by glutamate dehydrogenase (NAD(P)+): M1627_0705, M1627_1005.
  (4R)-4-Hydroxy-2-oxoglutarate <=> L-erythro-4-Hydroxyglutamate. L-erythro-4-Hydroxyglutamate + 2-Oxoglutarate <=> (4R)-4-Hydroxy-2-oxoglutarate + L-Glutamate (R05052, EC 2.6.1.1). Catalysed by aspartate aminotransferase: M1627_1375.
  L-erythro-4-Hydroxyglutamate <=> L-1-Pyrroline-3-hydroxy-5-carboxylate. L-1-Pyrroline-3-hydroxy-5-carboxylate + NAD+ + 2 H2O <=> L-erythro-4-Hydroxyglutamate + NADH + H+ (R04444, EC 1.2.1.88). Catalysed by 1-pyrroline-5-carboxylate dehydrogenase: M1627_0412.
  L-erythro-4-Hydroxyglutamate <=> L-1-Pyrroline-3-hydroxy-5-carboxylate. L-1-Pyrroline-3-hydroxy-5-carboxylate + NADP+ + 2 H2O <=> L-erythro-4-Hydroxyglutamate + NADPH + H+ (R04445, EC 1.2.1.88). Catalysed by 1-pyrroline-5-carboxylate dehydrogenase: M1627_0412.
  L-erythro-4-Hydroxyglutamate <=> L-4-Hydroxyglutamate semialdehyde. L-erythro-4-Hydroxyglutamate + NADH + H+ <=> L-4-Hydroxyglutamate semialdehyde + NAD+ + H2O (R05051, EC 1.2.1.88). Catalysed by 1-pyrroline-5-carboxylate dehydrogenase: M1627_0412.
  Glyoxylate <=> Glycolate. Glycolate + Acceptor <=> Glyoxylate + Reduced acceptor (R00476, EC 1.1.99.14). Catalysed by glycolate dehydrogenase FAD-linked subunit: M1627_0388, M1627_2288.
  Acetate <=> Acetyl-CoA. ATP + Acetate + CoA <=> ADP + Acetyl-CoA + Orthophosphate (R00229, EC 6.2.1.13). Catalysed by acetate---CoA ligase (ADP-forming): M1627_0737.
  Acetate <=> Acetyl adenylate. ATP + Acetate <=> Diphosphate + Acetyl adenylate (R00316, EC 6.2.1.1). Catalysed by acetyl-CoA synthetase: M1627_0033, M1627_0667, M1627_0676, M1627_0686, M1627_0708, M1627_0813, M1627_0844, M1627_0916, M1627_2521.
  Acetyl adenylate <=> Acetyl-CoA. Acetyl adenylate + CoA <=> AMP + Acetyl-CoA (R00236, EC 6.2.1.1). Catalysed by acetyl-CoA synthetase: M1627_0033, M1627_0667, M1627_0676, M1627_0686, M1627_0708, M1627_0813, M1627_0844, M1627_0916, M1627_2521.
  Pyruvate <=> (R)-Lactate. (R)-Lactate + 2 Ferricytochrome c <=> Pyruvate + 2 Ferrocytochrome c + 2 H+ (R00197, EC 1.1.2.4). Catalysed by D-lactate dehydrogenase (cytochrome): M1627_2287.
  Acetyl phosphate <=> Acetate. Acetyl phosphate + H2O <=> Acetate + Orthophosphate (R00317, EC 3.6.1.7). Catalysed by acylphosphatase: M1627_1383.
  L-Cysteate <=> 3-Sulfopyruvate. L-Cysteate + 2-Oxoglutarate <=> 3-Sulfopyruvate + L-Glutamate (R02433, EC 2.6.1.1). Catalysed by aspartate aminotransferase: M1627_1375.
  Pyruvate <=> Mercaptopyruvate. Mercaptopyruvate + Thioredoxin <=> Hydrogen sulfide + Pyruvate + Thioredoxin disulfide (R03105, EC 2.8.1.2). Catalysed by thiosulfate/3-mercaptopyruvate sulfurtransferase: M1627_1267, M1627_2497.
  3-Sulfinylpyruvate <=> 3-Sulfino-L-alanine. 3-Sulfino-L-alanine + 2-Oxoglutarate <=> 3-Sulfinylpyruvate + L-Glutamate (R02619, EC 2.6.1.1). Catalysed by aspartate aminotransferase: M1627_1375.
  Taurine <=> Sulfoacetaldehyde. Taurine + 2-Oxoglutarate <=> Sulfoacetaldehyde + L-Glutamate (R01684, EC 2.6.1.55). Catalysed by taurine---2-oxoglutarate transaminase: M1627_2650.
  Mercaptopyruvate <=> L-Cysteine. L-Cysteine + 2-Oxoglutarate <=> Mercaptopyruvate + Glutamate (R00896, EC 2.6.1.1). Catalysed by aspartate aminotransferase: M1627_1375.
  Phosphoenolpyruvate <=> Pyruvate. Nucleoside triphosphate + Pyruvate <=> NDP + Phosphoenolpyruvate (R02320, EC 2.7.1.40). Catalysed by pyruvate kinase: M1627_1292.
  2-Oxoglutarate <=> Succinyl-CoA. 2-Oxoglutarate + CoA + NAD+ <=> Succinyl-CoA + CO2 + NADH + H+ (R08549, EC 1.2.1.105). Catalysed by dihydrolipoyl dehydrogenase: M1627_0854, M1627_1169, M1627_2798.
  D-Glutamate <=> D-Glutamine. D-Glutamine + H2O <=> D-Glutamate + Ammonia (R01579, EC 3.5.1.2). Catalysed by phosphoribosylformylglycinamidine synthase subunit PurQ / glutaminase: M1627_1619.
  5'-Methylthioadenosine <=> 5'-S-Methyl-5'-thioinosine. 5'-Methylthioadenosine + H2O <=> 5'-S-Methyl-5'-thioinosine + Ammonia (R09660, EC 3.5.4.31). Catalysed by 5-methylthioadenosine/S-adenosylhomocysteine deaminase: M1627_1574.
  2-Methylpropanoyl-CoA <=> 2-Methylprop-2-enoyl-CoA. 2-Methylpropanoyl-CoA + Acceptor <=> 2-Methylprop-2-enoyl-CoA + Reduced acceptor (R02661, EC 1.3.8.7). Catalysed by acyl-CoA dehydrogenase: M1627_2301.
  2-Methylprop-2-enoyl-CoA <=> (S)-3-Hydroxyisobutyryl-CoA. 2-Methylprop-2-enoyl-CoA + H2O <=> (S)-3-Hydroxyisobutyryl-CoA (R04224, EC 4.2.1.17). Catalysed by enoyl-CoA hydratase: M1627_2742.
  (S)-3-Hydroxyisobutyrate <=> (S)-Methylmalonate semialdehyde. (S)-3-Hydroxyisobutyrate + NAD+ <=> (S)-Methylmalonate semialdehyde + NADH + H+ (R05066, EC 1.1.1.31). Catalysed by 3-hydroxyisobutyrate dehydrogenase: M1627_0461, M1627_1300.
  2-Phenylacetamide <=> Phenylacetic acid. 2-Phenylacetamide + H2O <=> Phenylacetic acid + Ammonia (R02540, EC 3.5.1.4). Catalysed by amidase: M1627_0353.
  4-Hydroxyphenylacetate <=> 3,4-Dihydroxyphenylacetate. 4-Hydroxyphenylacetate + Oxygen + NADH + H+ <=> 3,4-Dihydroxyphenylacetate + NAD+ + H2O (R02698, EC 1.14.14.9). Catalysed by 4-hydroxyphenylacetate 3-monooxygenase: M1627_0691.
  Mandelonitrile <=> Prunasin. Prunasin + H2O <=> Mandelonitrile + D-Glucose (R02558, EC 3.2.1.21). Catalysed by beta-glucosidase: M1627_2401.
  Prunasin <=> Amygdalin. Prunasin + D-Glucose <=> Amygdalin + H2O (R02985, EC 3.2.1.21). Catalysed by beta-glucosidase: M1627_2401.
  Isoquercitrin <=> Rutin. Rutin + H2O <=> Isoquercitrin + beta-L-Rhamnose (R13063, EC 3.2.1.40). Catalysed by alpha-L-rhamnosidase: M1627_2413.
  Quercetin <=> Isoquercitrin. Isoquercitrin + H2O <=> Quercetin + beta-D-Glucose (R13065, EC 3.2.1.21). Catalysed by beta-glucosidase: M1627_2401.
  Itaconate <=> Itaconyl-CoA. ATP + Itaconate + CoA <=> ADP + Orthophosphate + Itaconyl-CoA (R02404, EC 6.2.1.5). Catalysed by succinyl-CoA synthetase alpha subunit: M1627_0276; succinyl-CoA synthetase beta subunit: M1627_0275.
  Guanosine 3'-diphosphate 5'-triphosphate <=> Guanosine 3',5'-bis(diphosphate). Guanosine 3'-diphosphate 5'-triphosphate + H2O <=> Guanosine 3',5'-bis(diphosphate) + Orthophosphate (R03409, EC 3.6.1.11, 3.6.1.40). Catalysed by exopolyphosphatase / guanosine-5'-triphosphate,3'-diphosphate pyrophosphatase: M1627_0376.
  GDP <=> GTP. GTP + Pyruvate <=> GDP + Phosphoenolpyruvate (R00430, EC 2.7.1.40). Catalysed by pyruvate kinase: M1627_1292.
  GTP <=> 3',5'-Cyclic GMP. GTP <=> 3',5'-Cyclic GMP + Diphosphate (R00434, EC 4.6.1.1). Catalysed by adenylate cyclase, class 2: M1627_1964.
  3',5'-Cyclic GMP <=> GMP. 3',5'-Cyclic GMP + H2O <=> GMP (R01234, EC 3.1.4.17). Catalysed by 3',5'-cyclic-nucleotide phosphodiesterase: M1627_0245.
  dGTP <=> dGMP. dGTP + H2O <=> dGMP + Diphosphate (R01855, EC 3.6.1.-). Catalysed by XTP/dITP diphosphohydrolase: M1627_1791.
  GTP <=> 2-Amino-5-formylamino-6-(5-phospho-D-ribosylamino)pyrimidin-4(3H)-one. GTP + 3 H2O <=> 2-Amino-5-formylamino-6-(5-phospho-D-ribosylamino)pyrimidin-4(3H)-one + 2 Orthophosphate (R07306, EC 3.5.4.29). Catalysed by GTP cyclohydrolase IIa: M1627_1820.
  Folinic acid <=> 5,10-Methenyltetrahydrofolate. ATP + Folinic acid + H+ <=> ADP + Orthophosphate + 5,10-Methenyltetrahydrofolate (R02301, EC 6.3.3.2). Catalysed by 5-formyltetrahydrofolate cyclo-ligase: M1627_1764.
  Methanethiol <=> Hydrogen sulfide. Methanethiol + Oxygen + H2O <=> Hydrogen sulfide + Formaldehyde + Hydrogen peroxide (R01851, EC 1.8.3.4). Catalysed by methanethiol oxidase: M1627_2523.
  Thiosulfate <=> Sulfite. Thiosulfate + Cyanide ion <=> Sulfite + Thiocyanate (R01931, EC 2.8.1.1). Catalysed by thiosulfate/3-mercaptopyruvate sulfurtransferase: M1627_1267, M1627_2497.
  Adenylyl sulfate <=> P1,P4-Bis(5'-adenosyl)tetraphosphate. Adenylyl sulfate + ATP <=> Sulfate + P1,P4-Bis(5'-adenosyl)tetraphosphate (R01618, EC 2.7.7.53). Catalysed by ATP adenylyltransferase: M1627_1968.
  P1,P4-Bis(5'-adenosyl)tetraphosphate <=> ADP. ADP + ATP <=> Orthophosphate + P1,P4-Bis(5'-adenosyl)tetraphosphate (R00126, EC 2.7.7.53). Catalysed by ATP adenylyltransferase: M1627_1968.
  ATP <=> 3',5'-Cyclic AMP. ATP <=> 3',5'-Cyclic AMP + Diphosphate (R00089, EC 4.6.1.1). Catalysed by adenylate cyclase, class 2: M1627_1964.
  3',5'-Cyclic AMP <=> AMP. 3',5'-Cyclic AMP + H2O <=> AMP (R00191, EC 3.1.4.17). Catalysed by 3',5'-cyclic-nucleotide phosphodiesterase: M1627_0245.
  dATP <=> dADP. dATP + Pyruvate <=> dADP + Phosphoenolpyruvate (R01138, EC 2.7.1.40). Catalysed by pyruvate kinase: M1627_1292.
  dADP <=> dAMP. ATP + dAMP <=> ADP + dADP (R01547, EC 2.7.4.3). Catalysed by adenylate kinase: M1627_1494; adenylate kinase: M1627_1760.
  Hydrogen sulfide <=> Sulfur. Hydrogen sulfide + NAD+ <=> Sulfur + NADH + H+ (R10419, EC 1.8.1.18). Catalysed by CoA-dependent NAD(P)H sulfur oxidoreductase: M1627_0094.
  Hydrogen sulfide <=> Sulfur. Hydrogen sulfide + NADP+ <=> Sulfur + NADPH + H+ (R10438, EC 1.8.1.18). Catalysed by CoA-dependent NAD(P)H sulfur oxidoreductase: M1627_0094.
  Cob(I)yrinate a,c diamide <=> Adenosyl cobyrinate a,c diamide. Cob(I)yrinate a,c diamide + ATP <=> Adenosyl cobyrinate a,c diamide + Triphosphate (R05220, EC 2.5.1.17). Catalysed by cob(I)alamin adenosyltransferase: M1627_1658, M1627_1845.
  2-Oxobutanoate <=> Propanoyl-CoA. 2 Oxidized ferredoxin + 2-Oxobutanoate + CoA <=> 2 Reduced ferredoxin + Propanoyl-CoA + CO2 + 2 H+ (R01199, EC 1.2.7.1). Catalysed by pyruvate ferredoxin oxidoreductase alpha subunit: M1627_0345, M1627_2621; pyruvate ferredoxin oxidoreductase beta subunit: M1627_0344, M1627_0379, M1627_2622; pyruvate ferredoxin oxidoreductase delta subunit: M1627_0346, M1627_0381, M1627_2620; pyruvate ferredoxin oxidoreductase gamma subunit: M1627_0382, M1627_2619.
  (S)-3-Methyl-2-oxopentanoic acid <=> (S)-2-Methylbutanoyl-CoA. (S)-3-Methyl-2-oxopentanoic acid + CoA + 2 Oxidized ferredoxin <=> (S)-2-Methylbutanoyl-CoA + CO2 + 2 Reduced ferredoxin + H+ (R08567, EC 1.2.7.7). Catalysed by 2-oxoisovalerate ferredoxin oxidoreductase alpha subunit: M1627_0380.
  D-Fructose 1-phosphate <=> Glycerone phosphate. D-Fructose 1-phosphate <=> Glycerone phosphate + D-Glyceraldehyde (R02568, EC 4.1.2.13). Catalysed by fructose 1,6-bisphosphate aldolase/phosphatase: M1627_1932; fructose-bisphosphate aldolase, class I: M1627_2218.
  alpha-D-Glucose <=> beta-D-Glucose (R01602, EC 5.1.3.3). Catalysed by aldose 1-epimerase: M1627_2630.
  alpha-D-Glucose <=> Dextrin. Dextrin + H2O <=> D-Glucose + Dextrin (R01791, EC 3.2.1.3). Catalysed by glucoamylase: M1627_0261.
  Uracil <=> Cytosine. Cytosine + H2O <=> Uracil + Ammonia (R00974, EC 3.5.4.1). Catalysed by cytosine/creatinine deaminase: M1627_2607.
  CDP <=> CMP. ATP + CMP <=> ADP + CDP (R00512, EC 2.7.4.25). Catalysed by CMP/dCMP kinase: M1627_1497.
